One subsystem of Genome-scale model of Yarrowia lipolytica W29 (yhong075-sketch/iyali26_gem), a genome-scale metabolic model of Yarrowia lipolytica: 24 reactions and 13 genes.

1. 2-aceto-2-hydroxybutanoate synthase, EC 2.2.1.6
   pyruvate + 2-oxobutanoate => (S)-2-acetyl-2-hydroxybutanoate + CO2  (mitochondria)
   Genes: YALI1_C00293g [YALI1C00293g] or (YALI1_C13355g [YALI1C13355g] and YALI1_C00293g [YALI1C00293g])

2. ketol-acid reductoisomerase (2-aceto-2-hydroxybutanoate), EC 1.1.1.86
   H+_p+1 + (S)-2-acetyl-2-hydroxybutanoate + NADPH => NADP(+)_C21H28N7O17P3 + (2R,3R)-2,3-dihydroxy-3-methylpentanoate  (mitochondria)
   Genes: YALI1_D03952g [YALI1D03952g]

3. dihydroxy-acid dehydratase (2,3-dihydroxy-3-methylpentanoate), EC 4.2.1.9
   (2R,3R)-2,3-dihydroxy-3-methylpentanoate => H2O + (S)-3-methyl-2-oxopentanoate + H+_p+1  (mitochondria)
   Genes: YALI1_C32276g [YALI1C32276g]

4. isoleucine transaminase, EC 2.6.1.42
   2-oxoglutarate + L-isoleucine <=> L-glutamate + (S)-3-methyl-2-oxopentanoate + H+_p+1  (mitochondria)
   Genes: COBRAProtein36 [YALI1D01431g]

5. leucine transaminase, EC 2.6.1.42, 2.6.1.1, 2.6.1.57, 2.6.1.67, 2.6.1.88, 2.6.1.6
   2-oxoglutarate + L-leucine <=> L-glutamate + 4-methyl-2-oxopentanoate  (mitochondria)
   Genes: COBRAProtein36 [YALI1D01431g]

6. valine transaminase, mitochondiral, EC 2.6.1.42, 2.6.1.6
   2-oxoglutarate + L-valine <=> L-glutamate + 3-methyl-2-oxobutanoate  (mitochondria)
   Genes: COBRAProtein36 [YALI1D01431g]

7. 2-isopropylmalate synthase, EC 2.3.3.13
   H2O + 3-methyl-2-oxobutanoate + acetyl-CoA => 2-isopropylmalate + CoA  (mitochondria)
   Genes: YALI1_B09592g [YALI1B09592g]

8. 2-oxo-4-methyl-3-carboxypentanoate decarboxylation, EC 1.1.1.85
   (2S)-2-isopropyl-3-oxosuccinate => CO2 + 4-methyl-2-oxopentanoate  (mitochondria)
   Genes: COBRAProtein36 [YALI1D01431g]

9. 3-isopropylmalate dehydratase, EC 4.2.1.33
   (2R,3S)-3-isopropylmalate <=> H2O + 2-isopropylmaleic acid + 2 H+_p+1  (cytoplasm)
   Genes: YALI1_B02345g [YALI1B02345g]

10. 2-isopropylmalate hydratase, EC 4.2.1.33
   H2O + 2-isopropylmaleic acid + 2 H+_p+1 <=> 2-isopropylmalate  (cytoplasm)
   Genes: YALI1_B02345g [YALI1B02345g]

11. 3-isopropylmalate dehydrogenase, EC 1.1.1.85
   (2R,3S)-3-isopropylmalate + NAD => (2S)-2-isopropyl-3-oxosuccinate + NADH  (cytoplasm)
   Genes: COBRAProtein47 [YALI1C00464g]

12. 2-oxo-4-methyl-3-carboxypentanoate decarboxylation, EC 1.1.1.85
   (2S)-2-isopropyl-3-oxosuccinate => 4-methyl-2-oxopentanoate + CO2  (cytoplasm)
   Genes: COBRAProtein36 [YALI1D01431g] Closed in the default model.

13. acetolactate synthase, EC 1.1.1.86, 2.2.1.6
   2 pyruvate => H+_p+1 + CO2 + 2-acetyllactic acid  (mitochondria)
   Genes: YALI1_C00293g [YALI1C00293g] or (YALI1_C13355g [YALI1C13355g] and YALI1_C00293g [YALI1C00293g])

14. dihydroxy-acid dehydratase (2,3-dihydroxy-3-methylbutanoate), EC 4.2.1.9
   (R)-2,3-dihydroxy-3-methylbutanoate => H2O + 3-methyl-2-oxobutanoate  (mitochondria)
   Genes: YALI1_C32276g [YALI1C32276g]

15. isoleucine transaminase, EC 2.6.1.42
   2-oxoglutarate + L-isoleucine => L-glutamate + (S)-3-methyl-2-oxopentanoate + H+_p+1  (cytoplasm)
   Genes: COBRAProtein36 [YALI1D01431g] Closed in the default model.

16. isoleucyl-tRNA synthetase, EC 6.1.1.5
   ATP + L-isoleucine + tRNA(Ile) => AMP + diphosphate + Ile-tRNA(Ile)  (cytoplasm)
   Genes: COBRAProtein454 [YALI1A00309g]

17. isoleucyl-tRNA synthetase, EC 6.1.1.5
   ATP + L-isoleucine + tRNA(Ile), mitchondrial => AMP + diphosphate + Ile-tRNA(Ile)  (mitochondria)
   Genes: YALI1_C15180g [YALI1C15180g]

18. leucine transaminase, EC 2.6.1.42, 2.6.1.1, 2.6.1.57, 2.6.1.67, 2.6.1.88, 2.6.1.6
   2-oxoglutarate + L-leucine => L-glutamate + 4-methyl-2-oxopentanoate  (cytoplasm)
   Genes: COBRAProtein36 [YALI1D01431g] Closed in the default model.

19. leucyl-tRNA synthetase, EC 6.1.1.4
   ATP + L-leucine + tRNA(Leu) => AMP + diphosphate + Leu-tRNA(Leu)  (cytoplasm)
   Genes: COBRAProtein475 [YALI1E29319g]

20. leucyl-tRNA synthetase, EC 6.1.1.4
   ATP + L-leucine + tRNA(Leu), mitchondrial => AMP + diphosphate + Leu-tRNA(Leu)  (mitochondria)
   Genes: YALI1_F03527g [YALI1F03527g]

21. valine transaminase, EC 2.6.1.42, 2.6.1.6
   2-oxoglutarate + L-valine => L-glutamate + 3-methyl-2-oxobutanoate  (cytoplasm)
   Genes: COBRAProtein36 [YALI1D01431g] Closed in the default model.

22. 2-isopropylmalate synthase, EC 2.3.3.13
   H2O + 3-methyl-2-oxobutanoate + acetyl-CoA => 2-isopropylmalate + CoA  (cytoplasm)
   Genes: YALI1_B09592g [YALI1B09592g]

23. valyl-tRNA synthetase, EC 6.1.1.9
   ATP + L-valine + tRNA(Val) => AMP + diphosphate + Val-tRNA(Val)  (cytoplasm)
   Genes: YALI1_F26873g [YALI1F26873g]

24. valyl-tRNA synthetase, EC 6.1.1.9
   ATP + L-valine + tRNA(Val), mitchondrial => AMP + diphosphate + Val-tRNA(Val)  (mitochondria)
   Genes: YALI1_F26873g [YALI1F26873g]

Subsystem: Valine, leucine and isoleucine biosynthesis